Lipopolysaccharide biosynthesis in Shigella flexneri 2a str. 301
Subsystem of Shigella flexneri 2a str. 301_GCF_000006925.2.seed (wupeng1998/PEAR), a genome-scale metabolic model of Shigella flexneri 2a str. 301. It holds 19 reactions and 20 genes.
The model file names no subsystems; reactions are grouped by the subsystem or pathway that their identifiers have in BiGG, VMH, KEGG or MetaCyc, so a group may be only a fragment of its pathway.

1. phosphoenolpyruvate:D-arabinose-5-phosphate C-(1-carboxyvinyl)transferase (phosphate-hydrolysing, 2-carboxy-2-oxoethyl-forming), EC 2.5.1.55, 4.1.2.16
   H2O + Phosphoenolpyruvate + D-Arabinose5-phosphate → Phosphate + 3-Deoxy-D-manno-octulosonate8-phosphate  (cytosol)
   Genes: kdsA

2. 3-Deoxy-D-manno-octulosonate-8-phosphate 8-phosphohydrolase, EC 3.1.3.45
   H2O + 3-Deoxy-D-manno-octulosonate8-phosphate → Phosphate + KDO  (cytosol)
   Genes: yrbI

3. CTP:3-deoxy-D-manno-octulosonate cytidylyltransferase, EC 2.7.7.38
   CTP + KDO → PPi + H+ + CMP-KDO  (cytosol)
   Genes: kdsB

4. CMP-3-deoxy-D-manno-oct-2-ulosonate:(KDO)-lipid IVA 3-deoxy-D-manno-oct-2-ulosonate transferase, EC 2.4.99.13
   CMP-KDO + KDO-lipid IV(A) ⇌ CMP + H+ + kdo2-lipid iva  (cytosol)
   Genes: kdtA

5. Endotoxin Synthesis (lauroyl transferase), EC 2.3.1.-, 2.3.1.241
   kdo2-lipid iva + Dodecanoyl-ACP → Lauroyl-KDO2-lipid IV(A) + ACP  (cytosol)
   Genes: htrB

6. Endotoxin Synthesis (myristoyl transferase), EC 2.3.1.-
   Lauroyl-KDO2-lipid IV(A) + Myristoyl-ACP → kdo2-lipid a + ACP  (cytosol)
   Genes: msbB or msbB2

7. CMP-3-deoxy-D-manno-oct-2-ulosonate:lipid IVA 3-deoxy-D-manno-oct-2-ulosonate transferase, EC 2.4.99.12
   CMP-KDO + Lipid IV(A) ⇌ CMP + H+ + KDO-lipid IV(A)  (cytosol)
   Genes: kdtA

8. D-glycero-beta-D-manno-heptose-7-phosphate aldose-ketose-isomerase, EC 5.3.1.28
   Sedoheptulose7-phosphate ⇌ D-Glycero-D-manno-heptose7-phosphate  (cytosol)
   Genes: gmhA

9. ATP:D-glycero-beta-D-manno-heptose 7-phosphate 1-phosphotransferase, EC 2.7.1.167
   ATP + D-Glycero-D-manno-heptose7-phosphate → ADP + H+ + D-Glycero-D-manno-heptose1-7-bisphosphate  (cytosol)
   Genes: SF3093 or SF3093

10. D-glycero-beta-D-manno-heptose 1,7-bisphosphate 7-phosphohydrolase, EC 3.1.3.82
   H2O + D-Glycero-D-manno-heptose1-7-bisphosphate → Phosphate + D-Glycero-D-manno-heptose1-phosphate  (cytosol)
   Genes: yaeD

11. ATP:D-glycero-beta-D-manno-heptose 1-phosphate adenylyltransferase, EC 2.7.7.70
   ATP + D-Glycero-D-manno-heptose1-phosphate → PPi + ADP-D-glycero-D-manno-heptose  (cytosol)
   Genes: SF3093 or SF3093

12. ADP-D-glycero-D-manno-heptose 6-epimerase, EC 5.1.3.20
   ADP-D-glycero-D-manno-heptose ⇌ ADP-L-glycero-D-manno-heptose  (cytosol)
   Genes: rfaD

13. (R)-3-Hydroxytetradecanoly-[acyl-carrier-protein]:UDP-N-acetyl-glucosamine 3-O-(3-hydroxytetradecanoyl)transferase, EC 2.3.1.129
   UDP-N-acetylglucosamine + H+ + HMA → UDP-3-O-(beta-hydroxymyristoyl)-N-acetylglucosamine + ACP  (cytosol)
   Genes: SF3023 or acp or acpP or lpxA

14. UDP-3-O-[(3R)-3-hydroxymyristoyl]-N-acetylglucosamine amidohydrolase, EC 3.5.1.108
   H2O + UDP-3-O-(beta-hydroxymyristoyl)-N-acetylglucosamine ⇌ Acetate + UDP-3-O-(beta-hydroxymyristoyl)-D-glucosamine  (cytosol)
   Genes: lpxC

15. (3R)-3-hydroxymyristoyl-[acyl-carrier protein]:UDP-3-O-[(3R)-3-hydroxymyristoyl]-alpha-D-glucosamine N-acetyltransferase, EC 2.3.1.191
   UDP-3-O-(beta-hydroxymyristoyl)-D-glucosamine + HMA → UDP-2,3-bis(3-hydroxytetradecanoyl)glucosamine + ACP  (cytosol)
   Genes: lpxD

16. UDP-2,3-bis(3-hydroxytetradecanoyl)glucosamine:2,3-bis-(3-hydroxytetradecanoyl)-alpha-D-glucosaminyl-1-phosphate 2,3-bis(3-hydroxytetradecanoyl)-glucosaminyltransferase, EC 2.4.1.182
   UDP-2,3-bis(3-hydroxytetradecanoyl)glucosamine + Lipid X ⇌ UDP + Lipid A disaccharide  (cytosol)
   Genes: lpxB

17. ATP:2,3,2',3'-tetrakis(3-hydroxytetradecanoyl)-D-glucosaminyl-beta-D-1,6-glucosaminyl-alpha-phosphate 4-O'-phosphotransferase, EC 2.7.1.130
   ATP + Lipid A disaccharide → ADP + H+ + Lipid IV(A)  (cytosol)
   Genes: lpxK

18. UDP-2,3-bis[(3R)-3-hydroxymyristoyl]-alpha-D-glucosamine 2,3-bis[(3R)-3-hydroxymyristoyl]-beta-D-glucosaminyl 1-phosphate phosphohydrolase, EC 3.6.1.54
   H2O + UDP-2,3-bis(3-hydroxytetradecanoyl)glucosamine → 2 H+ + UMP + Lipid X  (cytosol)
   Genes: ybbF

19. D-glycero-alpha-D-manno-heptose 7-phosphate aldose-ketose-isomerase, EC 5.3.1.28
   Sedoheptulose7-phosphate ⇌ (5R)-5-[(1R)-1-hydroxy-2-(phosphonatooxy)ethyl]-alpha-D-lyxopyranose  (cytosol)
   Genes: gmhA